Amino Acid Metabolism in an organism or community that the file does not name
Subsystem of P1_C1 (Mvgnu/glyclact), a genome-scale metabolic model of an organism or community that the file does not name. It holds 22 reactions and 2 genes.
The model file names no subsystems; reactions are grouped by the subsystem or pathway that their identifiers have in BiGG, VMH, KEGG or MetaCyc, so a group may be only a fragment of its pathway.

- Gly asn L + H2O ⇌ L-Asparagine + Glycine in the cytosol. Aminopeptidase, encoded by PJILOCCA_02278.
- Gly asp L + H2O ⇌ L-Aspartate + Glycine in the cytosol. Aminopeptidase, encoded by PJILOCCA_02278.
- Ala L asp L + H2O ⇌ L-Alanine + L-Aspartate in the cytosol. Aminopeptidase, encoded by PJILOCCA_02278.
- Ala-Gln + H2O ⇌ L-Alanine + L-Glutamine in the cytosol. Aminopeptidase, encoded by PJILOCCA_02278.
- H2O + H+ + Met L ala L C8H16N2O3S ⇌ L-Alanine + L-Methionine in the cytosol. Aminopeptidase, encoded by PJILOCCA_02278.
- Ala-L-Thr-L + H2O ⇌ L-Alanine + L-Threonine in the cytosol. Aminopeptidase, encoded by PJILOCCA_02278.
- L-alanylglycine + H2O ⇌ L-Alanine + Glycine in the cytosol. Aminopeptidase, encoded by PJILOCCA_02278.
- Ala L glu L + H2O ⇌ L-Alanine + L-Glutamate in the cytosol. Aminopeptidase, encoded by PJILOCCA_02278.
- Ala-Leu + H2O ⇌ L-Alanine + L-Leucine in the cytosol. Aminopeptidase, encoded by PJILOCCA_02278.
- Ala-His + H2O ⇌ L-Alanine + L-Histidine in the cytosol. Aminopeptidase, encoded by PJILOCCA_02278.
- Gly-Leu + H2O ⇌ Glycine + L-Leucine + H+ in the cytosol. Gly-Leu aminopeptidase, encoded by PJILOCCA_02278.
- Gly-Gln + H2O ⇌ L-Glutamine + Glycine in the cytosol. Aminopeptidase, encoded by PJILOCCA_02278.
- Gly glu L + H2O ⇌ L-Glutamate + Glycine in the cytosol. Aminopeptidase, encoded by PJILOCCA_02278.
- Gly-Met + H2O ⇌ Glycine + L-Methionine in the cytosol. Aminopeptidase, encoded by PJILOCCA_02278.
- Gly-Cys + H2O ⇌ L-Cysteine + Glycine + H+ in the cytosol. Gly-Cys aminopeptidase, encoded by PJILOCCA_02278.
- Gly-Phe + H2O ⇌ Glycine + L-Phenylalanine + H+ in the cytosol. Gly-Phe aminopeptidase, encoded by PJILOCCA_02278.
- Gly-Tyr + H2O ⇌ Glycine + L-Tyrosine + H+ in the cytosol. Gly-Try aminopeptidase, encoded by PJILOCCA_02278.
- Gly pro L C7H12N2O3 + H2O → Glycine + H+ + L-Proline in the cytosol. Aminopeptidase, encoded by PJILOCCA_02278.
- H2O + Lysine-glutamine-glycine tripeptide → L-Glutamate + Glycine + L-Lysine in the cytosol. Aminopeptidase, encoded by PJILOCCA_02278.
- Glycine-glycine-glutamine tripeptide + H2O → L-Glutamine + 2 Glycine in the cytosol. Aminopeptidase, encoded by PJILOCCA_02278.
- H2O + Serine-glutamine-glycine tripeptide → L-Glutamate + Glycine + L-Serine in the cytosol. Aminopeptidase, encoded by PJILOCCA_02278.
- O-Acetyl-L-serine + L-Homocysteine → Acetate + L-Cystathionine + H+ in the cytosol. Cystathionine gamma-lyase, encoded by PJILOCCA_00760.